Path2Models BMID000000142338: Amino sugar and nucleotide sugar metabolism
Organism: Escherichia coli (strain B / BL21-DE3)
43 reactions and 63 genes.
The model assigns no subsystems; reactions are grouped by the KEGG pathway of their KEGG reaction, so a group may be only a fragment of its pathway. Arrows are two-way because the pipeline did not curate directions.

- H(+) + GDP-4-dehydro-6-deoxy-alpha-D-mannose(2-) + NADPH <=> GDP-beta-L-fucose(2-) + NADP(+) in the intracellular. GDP-L-fucose:NADP+ 4-oxidoreductase (3,5-epimerizing) (EC 1.1.1.271), encoded by ECD_01958. KEGG R05692.
- H(+) + UDP-N-acetyl-3-O-(1-carboxylatovinyl)-alpha-D-glucosamine + NADPH <=> NADP(+) + UDP-N-acetyl-alpha-D-muramate in the intracellular. UDP-N-acetylmuramate:NADP+ oxidoreductase (EC 1.1.1.158), encoded by ECD_03853 or MetaCyc_GIYE_3893_MONOMER. KEGG R03192.
- H(+) + NADH(2-) + UDP-N-acetyl-3-O-(1-carboxylatovinyl)-alpha-D-glucosamine <=> UDP-N-acetyl-alpha-D-muramate + NAD(+) in the intracellular. UDP-N-acetylmuramate:NADP+ oxidoreductase (EC 1.1.1.158), encoded by ECD_03853. KEGG R03191.
- H2O + UDP-D-glucose(2-) + 2 NAD(+) <=> 3 H(+) + 2 NADH(2-) + UDP-alpha-D-glucuronate(3-) in the intracellular. UDP-glucose:NAD+ 6-oxidoreductase (EC 1.1.1.22), encoded by ECD_01930 or MetaCyc_GIYE_1953_MONOMER. KEGG R00286.
- H2O + 2 NAD(+) + UDP-N-acetyl-alpha-D-mannosamine <=> 3 H(+) + 2 NADH(2-) + UDP-N-acetyl-alpha-D-mannosaminouronate in the intracellular. UDP-N-acetyl-D-mannosamine:NAD+ 1-oxidoreductase (EC 1.1.1.336), encoded by ECD_03665. KEGG R03317.
- NAD(+) + UDP-alpha-D-glucuronate(3-) <=> NADH(2-) + CO(2) + UDP-beta-L-threo-pentopyranos-4-ulose(2-) in the intracellular. R07658 (EC 1.1.1.305), encoded by ECD_02181 or MetaCyc_GIYE_2179_MONOMER. KEGG R07658.
- UDP-4-amino-4-deoxy-beta-L-arabinose + 2-oxoglutarate <=> UDP-beta-L-threo-pentopyranos-4-ulose(2-) + L-glutamate in the intracellular. R07659 (EC 2.6.1.87), encoded by ECD_02179 or MetaCyc_GIYE_2177_MONOMER. KEGG R07659.
- L-glutamine zwitterion + beta-D-fructofuranose 6-phosphate(2-) <=> 2-ammonio-2-deoxy-D-glucopyranose 6-phosphate(1-) + L-glutamate in the intracellular. L-glutamine:D-fructose-6-phosphate isomerase (deaminating) (EC 2.6.1.16), encoded by ECD_03613 or ECD_00635 or ECD_01118 or MetaCyc_GIYE_3634_MONOMER. KEGG R00768.
- H2O + 2-ammonio-2-deoxy-D-glucopyranose 6-phosphate(1-) <=> NH4(+) + beta-D-fructofuranose 6-phosphate(2-) in the intracellular. D-glucosamine-6-phosphate aminohydrolase (ketol isomerizing) (EC 3.5.99.6), encoded by ECD_00635 or ECD_01118 or ECD_03613 or MetaCyc_GIYE_635_MONOMER. KEGG R00765.
- beta-D-fructofuranose 6-phosphate(2-) <=> alpha-D-glucose 6-phosphate(2-) in the intracellular. alpha-D-Glucose 6-phosphate ketol-isomerase (EC 5.3.1.9), encoded by ECD_03897 or MetaCyc_GIYE_3945_MONOMER. KEGG R02740.
- 2 H(+) + alpha-D-glucose 6-phosphate(2-) + Protein histidine <=> D-glucopyranose + Protein N(pi)-phospho-L-histidine in the intracellular. Protein-N(pai)-phosphohistidine:sugar N(pai)-phosphotransferase (EC 2.7.1.69), encoded by ECD_01097 or ECD_01590 or ECD_02317. KEGG R02738.
- 2 H(+) + D-mannopyranose 6-phosphate(2-) + Protein histidine <=> D-mannopyranose + Protein N(pi)-phospho-L-histidine in the intracellular. Protein-N(pai)-phosphohistidine:sugar N(pai)-phosphotransferase (EC 2.7.1.69), encoded by ECD_01787 or ECD_01788 or ECD_01789. KEGG R02630.
- 2 H(+) + N-acetyl-beta-muramate 6-phosphate + Protein histidine <=> N-acetylmuramate + Protein N(pi)-phospho-L-histidine in the intracellular. Protein-N(pai)-phosphohistidine:sugar N(pai)-phosphotransferase (EC 2.7.1.69), encoded by ECD_02317 or ECD_02329. KEGG R08559.
- 2 H(+) + N-acetyl-D-glucosamine 6-phosphate + Protein histidine <=> N-acetyl-D-glucosamine + Protein N(pi)-phospho-L-histidine in the intracellular. Protein-N(pai)-phosphohistidine:sugar N(pai)-phosphotransferase (EC 2.7.1.69), encoded by ECD_00636. KEGG R05199.
- N,N'-diacetylchitobiose + H2O <=> 2 N-acetyl-D-glucosamine in the intracellular. chitobiose N-acetylglucosaminohydrolase (EC 3.2.1.52), encoded by ECD_01103 or MetaCyc_GIYE_1136_MONOMER. KEGG R00022, R06141.
- H(+) + D-mannopyranose 6-phosphate(2-) + ADP <=> D-mannopyranose + ATP in the intracellular. ATP:D-mannose 6-phosphotransferase (EC 2.7.1.1, 2.7.1.7), encoded by ECD_01787 or ECD_01788 or ECD_01789. KEGG R01326.
- alpha-D-glucose 6-phosphate(2-) <=> alpha-D-glucose 1-phosphate(2-) in the intracellular. alpha-D-Glucose 1-phosphate 1,6-phosphomutase (EC 5.4.2.10, 5.4.2.2, 5.4.2.5, 5.4.2.6, 5.4.2.8), encoded by ECD_00645 or MetaCyc_GIYE_645_MONOMER. KEGG R00959.
- H(+) + diphosphate(3-) + UDP-D-glucose(2-) <=> H(+) + UTP (3-) + alpha-D-glucose 1-phosphate(2-) in the intracellular. UTP:alpha-D-glucose-1-phosphate uridylyltransferase (EC 2.7.7.9), encoded by ECD_01212 or ECD_01948 or MetaCyc_GIYE_1246_MONOMER or MetaCyc_GIYE_1971_MONOMER. KEGG R00289.
- H(+) + ATP + alpha-D-glucose 1-phosphate(2-) <=> diphosphate(3-) + ADP-D-glucose in the intracellular. ATP:alpha-D-glucose-1-phosphate adenylyltransferase (EC 2.7.7.27), encoded by ECD_03282 or MetaCyc_GIYE_3302_MONOMER. KEGG R00948.
- H(+) + diphosphate(3-) + UDP-N-acetyl-alpha-D-glucosamine(2-) <=> H(+) + UTP (3-) + N-acetyl-alpha-D-glucosamine 1-phosphate(2-) in the intracellular. UTP:N-acetyl-alpha-D-glucosamine-1-phosphate uridylyltransferase (EC 2.7.7.23), encoded by ECD_03614 or MetaCyc_GIYE_3635_MONOMER. KEGG R00416.
- H(+) + CoA + N-acetyl-alpha-D-glucosamine 1-phosphate(2-) <=> acetyl-CoA(4-) + alpha-D-glucosamine 1-phosphate(1-) in the intracellular. Acetyl-CoA:D-glucosamine-1-phosphate N-acetyltransferase (EC 2.3.1.157), encoded by ECD_03614 or MetaCyc_GIYE_3635_MONOMER. KEGG R05332.
- H(+) + CoA + N-acetyl-D-glucosamine 6-phosphate <=> acetyl-CoA(4-) + 2-ammonio-2-deoxy-D-glucopyranose 6-phosphate(1-) in the intracellular. acetyl-CoA:D-glucosamine-6-phosphate N-acetyltransferase (EC 2.3.1.4), encoded by ECD_00634. KEGG R02058.
- H2O + N-acetyl-D-glucosamine 6-phosphate <=> acetate + 2-ammonio-2-deoxy-D-glucopyranose 6-phosphate(1-) in the intracellular. N-Acetyl-D-glucosamine-6-phosphate amidohydrolase (EC 3.5.1.25), encoded by ECD_00634 or MetaCyc_GIYE_634_MONOMER. KEGG R02059.
- alpha-D-glucosamine 1-phosphate(1-) <=> 2-ammonio-2-deoxy-D-glucopyranose 6-phosphate(1-) in the intracellular. D-Glucosamine 1-phosphate 1,6-phosphomutase (EC 5.4.2.10, 5.4.2.2), encoded by ECD_03041 or MetaCyc_GIYE_3054_MONOMER. KEGG R02060.
- H(+) + GTP + alpha-D-mannose 1-phosphate(2-) <=> diphosphate(3-) + GDP-alpha-D-mannose in the intracellular. GTP:alpha-D-mannose-1-phosphate guanylyltransferase (EC 2.7.7.13), encoded by MetaCyc_GIYE_1956_MONOMER. KEGG R00885.
- H2O + GDP-4-dehydro-6-deoxy-alpha-D-mannose(2-) <=> GDP-alpha-D-mannose in the intracellular. GDP-mannose 4,6-hydro-lyase (GDP-4-dehydro-6-deoxy-D-mannose-forming) (EC 4.2.1.47), encoded by ECD_01959 or MetaCyc_GIYE_1982_MONOMER. KEGG R00888.
- H(+) + GDP-alpha-D-mannose + phosphate <=> H(+) + GDP(2-) + alpha-D-mannose 1-phosphate(2-) in the intracellular. GDP:D-mannose-1-phosphate guanylyltransferase (EC 2.7.7.22), encoded by MetaCyc_GIYE_1956_MONOMER or MetaCyc_GIYE_1978_MONOMER. KEGG R00883.
- alpha-D-mannose 1-phosphate(2-) <=> D-mannopyranose 6-phosphate(2-) in the intracellular. D-mannose 6-phosphate 1,6-phosphomutase (EC 5.4.2.8), encoded by MetaCyc_GIYE_1955_MONOMER or MetaCyc_GIYE_1977_MONOMER. KEGG R01818.
- beta-D-fructofuranose 6-phosphate(2-) <=> D-mannopyranose 6-phosphate(2-) in the intracellular. D-mannose-6-phosphate aldose-ketose-isomerase (EC 5.3.1.8), encoded by ECD_01582 or MetaCyc_GIYE_1597_MONOMER. KEGG R00772, R01819.
- alpha-D-galactose 1-phosphate(2-) + UDP-D-glucose(2-) <=> alpha-D-glucose 1-phosphate(2-) + UDP-alpha-D-galactose in the intracellular. UDP-glucose:alpha-D-galactose-1-phosphate uridylyltransferase (EC 2.7.7.12), no gene assigned. KEGG R00955.
- UDP-D-glucose(2-) <=> UDP-alpha-D-galactose in the intracellular. UDP-glucose 4-epimerase (EC 5.1.3.2), no gene assigned. KEGG R00291.
- H(+) + alpha-D-glucose 6-phosphate(2-) + ADP <=> ATP + alpha-D-glucose in the intracellular. ATP:alpha-D-glucose 6-phosphotransferase (EC 2.7.1.1, 2.7.1.2), encoded by ECD_02298. KEGG R01786.
- an oligophosphate + alpha-D-glucose <=> an oligophosphate + alpha-D-glucose 6-phosphate(2-) in the intracellular. Polyphosphate:D-glucose 6-phosphotransferase (EC 2.7.1.63), encoded by ECD_02298. KEGG R02189.
- H(+) + ADP + beta-D-fructofuranose 6-phosphate(2-) <=> beta-D-fructofuranose + ATP in the intracellular. ATP:D-fructose 6-phosphotransferase (EC 2.7.1.1, 2.7.1.4), encoded by ECD_00343. KEGG R00760, R00867.
- H2O + UDP-N-acetyl-alpha-D-glucosamine(2-) <=> H(+) + UDP + N-acetyl-alpha-D-mannosamine in the intracellular. UDP-N-acetyl-D-glucosamine 2-epimerase (EC 3.2.1.-, 3.2.1.183, 5.1.3.14), encoded by ECD_03664 or MetaCyc_GIYE_3691_MONOMER. KEGG R00414.
- H(+) + N-acetyl-D-mannosamine-6-phosphate + ADP <=> ATP + N-acetyl-alpha-D-mannosamine in the intracellular. ATP:N-acyl-D-mannosamine 6-phosphotransferase (EC 2.7.1.59, 2.7.1.60), encoded by ECD_03082 or MetaCyc_GIYE_3095_MONOMER. KEGG R02705.
- pyruvate + N-acetyl-alpha-D-mannosamine <=> N-acetylneuraminate in the intracellular. D-Mannitol:NAD+ 2-oxidoreductase (EC 4.1.3.3), encoded by ECD_03085. KEGG R01811.
- H(+) + UDP-4-deoxy-4-formamido-beta-L-arabinose + (6S)-5,6,7,8-tetrahydrofolate <=> UDP-4-amino-4-deoxy-beta-L-arabinose + 10-formyltetrahydrofolate(2-) in the intracellular. R07660 (EC 2.1.2.13), encoded by ECD_02181 or MetaCyc_GIYE_2179_MONOMER. KEGG R07660.
- UDP-4-deoxy-4-formamido-beta-L-arabinose + ditrans,octacis-undecaprenyl phosphate <=> 4-deoxy-4-formamido-alpha-L-arabinopyranosyl di-trans,octa-cis-undecaprenyl phosphate + UDP in the intracellular. UDP-4-deoxy-4-formamido-L-arabinose:undecaprenyl-phosphate 4-deoxy-4-formamido-L-arabinosyltransferase (EC 2.4.2.-, 2.7.8.30, 2.7.8.-), encoded by ECD_02180. KEGG R07661.
- UDP-N-acetyl-alpha-D-glucosamine(2-) <=> UDP-N-acetyl-alpha-D-mannosamine in the intracellular. UDP-N-acetyl-D-glucosamine 2-epimerase (EC 5.1.3.14), encoded by ECD_03664 or MetaCyc_GIYE_3691_MONOMER. KEGG R00420.
- UDP-N-acetyl-alpha-D-glucosamine(2-) + phosphoenolpyruvate <=> UDP-N-acetyl-3-O-(1-carboxylatovinyl)-alpha-D-glucosamine + phosphate in the intracellular. Phosphoenolpyruvate:UDP-N-acetyl-D-glucosamine 1-carboxyvinyl-transferase (EC 2.5.1.7), encoded by ECD_03054 or MetaCyc_GIYE_3067_MONOMER. KEGG R00660.
- N-acetyl-D-glucosamine 6-phosphate <=> N-acetyl-D-mannosamine-6-phosphate in the intracellular. N-Acetyl-D-glucosamine 6-phosphate 2-epimerase (EC 5.1.3.9), encoded by ECD_03083 or MetaCyc_GIYE_3096_MONOMER. KEGG R02087.
- (R)-lactate + N-acetyl-D-glucosamine 6-phosphate <=> N-acetyl-beta-muramate 6-phosphate + H2O in the intracellular. N-acetylmuramate 6-phosphate hydro-lyase (N-acetyl-D-glucosamine 6-phosphate forming) (EC 4.2.1.126), encoded by ECD_02328 or MetaCyc_GIYE_2333_MONOMER. KEGG R08555.